One subsystem of Lactobacillus taiwanensis strain 601y (Tjmoutinho/Lactobacillus), a genome-scale metabolic model of Lactobacillus taiwanensis: 14 reactions and 13 genes.
The model file names no subsystems; reactions are grouped by the subsystem or pathway that their identifiers have in BiGG, VMH, KEGG or MetaCyc, so a group may be only a fragment of its pathway.

1. ATP:D-ribose 5-phosphotransferase, EC 2.7.1.15
   ATP + D-Ribose ⇌ ADP + H+ + ribose-5-phosphate  (cytosol)
   Genes: 508451_._7_._peg_._1719

2. ATP:D-ribose-5-phosphate diphosphotransferase, EC 2.7.6.1
   ATP + ribose-5-phosphate ⇌ AMP + H+ + PRPP  (cytosol)
   Genes: 508451_._7_._peg_._708 or 508451_._7_._peg_._836

3. D-Ribose 1,5-phosphomutase, EC 5.4.2.2, 5.4.2.7
   Ribose 1-phosphate ⇌ ribose-5-phosphate  (cytosol)
   Genes: 508451_._7_._peg_._841

4. ATP:2-dehydro-3-deoxy-D-gluconate 6-phosphotransferase, EC 2.7.1.178, 2.7.1.45
   ATP + 2-keto-3-deoxygluconate ⇌ ADP + H+ + 2-Keto-3-deoxy-6-phosphogluconate  (cytosol)
   Genes: 508451_._7_._peg_._2041

5. ATP:(R)-glycerate 2-phosphotransferase, EC 2.7.1.-, 2.7.1.165, 2.7.1.31
   ATP + Glycerate ⇌ ADP + H+ + 2-Phospho-D-glycerate  (cytosol)
   Genes: 508451_._7_._peg_._1308

6. Deoxyribokinase, EC 2.7.1.15
   ADP + H+ + deoxyribose-5-phosphate ⇌ ATP + Thyminose  (cytosol)
   Genes: 508451_._7_._peg_._1719

7. ATP:D-Gluconate 6-phosphotransferase, EC 2.7.1.12
   ATP + GLCN ⇌ ADP + H+ + 6-Phospho-D-gluconate  (cytosol)
   Genes: 508451_._7_._peg_._511 or 508451_._7_._peg_._511

8. 6-Phospho-D-gluconate:NADP+ 2-oxidoreductase (decarboxylating), EC 1.1.1.351, 1.1.1.44
   NADP + 6-Phospho-D-gluconate → NADPH + CO2 + D-Ribulose5-phosphate  (cytosol)
   Genes: 508451_._7_._peg_._1122

9. D-Ribulose-5-phosphate 3-epimerase, EC 5.1.3.1
   D-Ribulose5-phosphate ⇌ D-Xylulose5-phosphate  (cytosol)
   Genes: 508451_._7_._peg_._1337 or 508451_._7_._peg_._1477

10. D-Xylulose 5-phosphate D-glyceraldehyde-3-phosphate-lyase (adding phosphate; acetyl-phosphate-forming), EC 4.1.2.22, 4.1.2.9
   Phosphate + D-Xylulose5-phosphate → H2O + Glyceraldehyde3-phosphate + Acetylphosphate  (cytosol)
   Genes: 508451_._7_._peg_._1727

11. Sedoheptulose-7-phosphate:D-glyceraldehyde-3-phosphate glycolaldehyde transferase, EC 2.2.1.1
   Glyceraldehyde3-phosphate + Sedoheptulose7-phosphate → ribose-5-phosphate + D-Xylulose5-phosphate  (cytosol)

12. D-ribose-5-phosphate aldose-ketose-isomerase, EC 5.3.1.6
   D-Ribulose5-phosphate → ribose-5-phosphate  (cytosol)

13. beta-D-Glucose-6-phosphate:NADP+ 1-oxoreductase, EC 1.1.1.49
   NADP + beta-D-Glucose 6-phosphate ⇌ NADPH + H+ + 6-phospho-D-glucono-1-5-lactone  (cytosol)
   Genes: 508451_._7_._peg_._1628

14. 6-Phospho-D-glucono-1,5-lactone lactonohydrolase, EC 3.1.1.31
   H2O + 6-phospho-D-glucono-1-5-lactone → H+ + 6-Phospho-D-gluconate  (cytosol)
   Genes: 508451_._7_._peg_._378

Genes: 508451_._7_._peg_._1719, 508451_._7_._peg_._2041, 508451_._7_._peg_._1337, 508451_._7_._peg_._1477, 508451_._7_._peg_._1308, 508451_._7_._peg_._378, 508451_._7_._peg_._708, 508451_._7_._peg_._836, 508451_._7_._peg_._1122, 508451_._7_._peg_._1727, 508451_._7_._peg_._511, 508451_._7_._peg_._1628, 508451_._7_._peg_._841

Subsystem: Pentose phosphate pathway